Unconfirmed_Organism:_Genus_species_SEED_model (diCenzo-GC/M14_genome_analyses): Streptomycin biosynthesis
Organism: an organism or community that the file does not name
9 reactions and 27 genes.
The model file names no subsystems; reactions are grouped by the subsystem or pathway that their identifiers have in BiGG, VMH, KEGG or MetaCyc, so a group may be only a fragment of its pathway.

1. dTTP:alpha-D-glucose-1-phosphate thymidylyltransferase, EC 2.7.7.24
   Glucose-1-phosphate + TTP ⇌ PPi + dTDPglucose  (cytosol_0)
   Genes: CDS_6205 or BLJAPNOD_06291

2. dTDPglucose 4,6-hydro-lyase, EC 4.2.1.46
   dTDPglucose → H2O + dTDP-4-oxo-6-deoxy-D-glucose  (cytosol_0)
   Genes: CDS_3082 or BLJAPNOD_06289

3. dTDP-4-dehydro-6-deoxy-D-glucose 3,5-epimerase, EC 5.1.3.13
   dTDP-4-oxo-6-deoxy-D-glucose ⇌ dTDP-4-oxo-L-rhamnose  (cytosol_0)
   Genes: BLJAPNOD_00021 or CDS_6202 or BLJAPNOD_06933 or BLJAPNOD_06288 or CDS_21

4. dTDP-6-deoxy-L-mannose:NADP+ 4-oxidoreductase, EC 1.1.1.133
   NADP + dTDP-rhamnose ⇌ NADPH + H+ + dTDP-4-oxo-L-rhamnose  (cytosol_0)
   Genes: (CDS_6204 or BLJAPNOD_06290) or (BLJAPNOD_06290 or CDS_6204)

5. 1D 1 Guanidino 3 amino 1 3 dideoxy scyllo inositol pyruvate aminotransferase, EC 2.6.1.56
   Pyruvate + 1D-1-Guanidino-3-amino-1,3-dideoxy-scyllo-inositol ⇌ L-Alanine + 1D-1-Guanidino-1-deoxy-3-dehydro-scyllo-inositol  (cytosol_0)
   Genes: BLJAPNOD_02272

6. 1D myo Inositol 3 phosphate phosphohydrolase, EC 3.1.3.25
   H2O + Inositol 3-phosphate → Phosphate + L-Inositol  (cytosol_0)
   Genes: CDS_6497 or BLJAPNOD_01237 or BLJAPNOD_04492 or CDS_4232 or CDS_1211 or CDS_4243 or BLJAPNOD_04318 or CDS_4417 or BLJAPNOD_06583

7. myo-Inositol:NAD+ 2-oxidoreductase, EC 1.1.1.18
   NAD + L-Inositol ⇌ NADH + H+ + 2-Inosose  (cytosol_0)
   Genes: BLJAPNOD_02242 or (CDS_1710 or CDS_473)

8. L-Glutamine:2,4,6/3,5-pentahydroxycyclohexanone aminotransferase, EC 2.6.1.50
   L-Glutamine + 2-Inosose ⇌ 2-Oxoglutaramate + scyllo-Inosamine  (cytosol_0)
   Genes: CDS_1694

9. ATP:D-glucose 6-phosphotransferase, EC 2.7.1.1, 2.7.1.2
   ATP + D-Glucose ⇌ ADP + H+ + D-glucose-6-phosphate  (cytosol_0)
   Genes: CDS_512 or BLJAPNOD_00522

Genes: BLJAPNOD_00021, CDS_6202, BLJAPNOD_06933, BLJAPNOD_06288, CDS_21, CDS_3082, BLJAPNOD_06289, BLJAPNOD_02242, CDS_1710, CDS_473, CDS_6205, BLJAPNOD_06291, CDS_1694, BLJAPNOD_02272, CDS_6497, BLJAPNOD_01237, BLJAPNOD_04492, CDS_4232, CDS_1211, CDS_4243, BLJAPNOD_04318, CDS_4417, BLJAPNOD_06583, CDS_512, BLJAPNOD_00522, CDS_6204, BLJAPNOD_06290